Galactose metabolism in Yarrowia lipolytica
Subsystem of v4.1.2 (Halion1/dFBA-Y.lipo), a genome-scale metabolic model of Yarrowia lipolytica. It holds 13 reactions and 10 genes.

reaction | equation | compartment | EC | gene rule | PMID
galactokinase | ATP + D-galactose -> ADP + alpha-D-galactose 1-phosphate + H+ | cytoplasm | 2.7.1.6 | YALI0C13090g | -
galactose-1-phosphate uridylyltransferase | alpha-D-galactose 1-phosphate + H+ + UTP -> diphosphate + UDP-D-galactose | cytoplasm | 2.7.7.12 | YALI0F23947g | -
UDPglucose 4-epimerase | UDP-D-glucose <-> UDP-D-galactose | cytoplasm | 5.1.3.2, 5.1.3.3 | YALI0E26829g | -
UDPglucose--hexose-1-phosphate uridylyltransferase | alpha-D-galactose 1-phosphate + UDP-D-glucose <-> D-glucose 1-phosphate + UDP-D-galactose | cytoplasm | 2.7.7.12 | YALI0F23947g | -
phosphoglucomutase | D-glucose 6-phosphate <-> D-glucose 1-phosphate | cytoplasm | 5.4.2.2 | YALI0E02090g | 18042468, 8119301
UTP-glucose-1-phosphate uridylyltransferase | D-glucose 1-phosphate + H+ + UTP <-> diphosphate + UDP-D-glucose | cytoplasm | 2.7.7.9 | YALI0A02310g | 7588797
hexokinase (D-fructose:ATP) | ATP + D-fructose -> ADP + D-fructose 6-phosphate + H+ | cytoplasm | 2.7.1.1 | YALI0B22308g | -
phosphofructokinase | ATP + D-fructose 6-phosphate -> ADP + D-fructose 1,6-bisphosphate + H+ | cytoplasm | 2.7.1.11 | YALI0D16357g and YALI0D16357g | 3007939
hexokinase (D-glucose:ATP) | ATP + D-glucose -> ADP + D-glucose 6-phosphate + H+ | cytoplasm | 2.7.1.1, 2.7.1.2 | YALI0B22308g or YALI0E15488g | 6394965
hexokinase (D-mannose:ATP) | ATP + D-mannose -> ADP + D-mannose 6-phosphate + H+ | cytoplasm | 2.7.1.1 | YALI0B22308g | -
phosphofructokinase (s7p) | ATP + sedoheptulose 7-phosphate -> ADP + H+ + sedoheptulose 1,7-bisphosphate | cytoplasm | 2.7.1.11 | YALI0D16357g and YALI0D16357g | -
phosphopentomutase | alpha-D-ribose 1-phosphate <-> ribose-5-phosphate | cytoplasm | 5.4.2.2, 5.4.2.7 | YALI0E02090g or YALI0E02244g | -
sucrose hydrolyzing enxyme | H2O + sucrose -> D-fructose + D-glucose | extracellular | 3.2.1.26 | YALI0E26719g | -

Genes: YALI0C13090g, YALI0F23947g, YALI0B22308g, YALI0E15488g, YALI0D16357g, YALI0E02090g, YALI0E02244g, YALI0E26719g, YALI0E26829g, YALI0A02310g